One subsystem of Path2Models BMID000000142016, a genome-scale metabolic model of Sulfolobus islandicus (strain Y.N.15.51 / Yellowstone #2): 54 reactions and 99 genes.
The model assigns no subsystems; reactions are grouped by the KEGG pathway of their KEGG reaction, so a group may be only a fragment of its pathway. Arrows are two-way because the pipeline did not curate directions.

reaction | equation | compartment | EC | gene rule | PMID
ATP:pyruvate 2-O-phosphotransferase | pyruvate + ATP <-> H(+) + ADP + phosphoenolpyruvate | intracellular | 2.7.1.40 | pyk or ndk or ppsA or MetaCyc_GHVO_1682_MONOMER | -
GTP:pyruvate 2-O-phosphotransferase | H(+) + pyruvate + GTP <-> H(+) + GDP(2-) + phosphoenolpyruvate | intracellular | 2.7.1.40 | pyk or ndk | -
2'-Deoxyguanosine 5'-diphosphate:oxidized-thioredoxin 2'-oxidoreductase | thioredoxin + GDP(2-) <-> thioredoxin disulfide + H2O + dGDP | intracellular | 1.17.4.1 | YN1551_RS07665 or YN1551_RS13900 or MetaCyc_GHVO_2997_MONOMER | -
ATP:dGDP phosphotransferase | H(+) + ATP + dGDP <-> dGTP(3-) + ADP | intracellular | 2.7.4.6 | ndk or pyk or MetaCyc_GHVO_966_MONOMER | -
Deoxyguanosine 5'-triphosphate:DNA deoxynucleotidyltransferase (DNA-directed) | diphosphate(3-) + DNA <-> dGTP(3-) + DNA | intracellular | 2.7.7.7 | YN1551_RS03625 or YN1551_RS06105 or priL or YN1551_RS09645 | -
2'-Deoxyguanosine 5'-triphosphate diphosphohydrolase | H2O + dGTP(3-) <-> H(+) + diphosphate(3-) + dGMP(2-) | intracellular | 3.5.4.25, 3.6.1.-, 3.6.1.19, 3.6.1.23, 3.6.1.55, 3.6.1.56 | YN1551_RS05540 | -
5-phosphoribosylamine:diphosphate phospho-alpha-D-ribosyltransferase (glutamate-amidating) | H2O + L-glutamine zwitterion + 5-phosphoribosyl diphosphate <-> diphosphate(3-) + 5-phosphonato-D-ribosylaminium(1-) + L-glutamate | intracellular | 2.4.2.14 | purF or YN1551_RS06480 or MetaCyc_GHVO_1376_MONOMER or MetaCyc_GHVO_1377_MONOMER | -
Xanthosine-5'-phosphate:L-glutamine amido-ligase (AMP-forming) | H2O + 5'-xanthylate(2-) + ATP + L-glutamine zwitterion <-> 2 H(+) + diphosphate(3-) + GMP(3-) + AMP + L-glutamate | intracellular | 6.3.4.1, 6.3.5.2 | YN1551_RS03140 or YN1551_RS13645 or MetaCyc_GHVO_1320_MONOMER or MetaCyc_GHVO_2946_MONOMER | -
5'-Phosphoribosylformylglycinamide:L-glutamine amido-ligase (ADP-forming) | H2O + ATP + L-glutamine zwitterion + N(2)-formyl-N(1)-(5-phospho-D-ribosyl)glycinamide(2-) <-> H(+) + 2-(Formamido)-N1-(5-prime-phosphoribosyl)acetamidine + ADP + L-glutamate + phosphate | intracellular | 6.3.5.3 | purQ or purL or MetaCyc_GHVO_1375_MONOMER or MetaCyc_GHVO_1374_MONOMER | -
2-(Formamido)-N1-(5-phosphoribosyl)acetamidine cyclo-ligase (ADP-forming) | H(+) + ATP + 2-(Formamido)-N1-(5-prime-phosphoribosyl)acetamidine <-> H(+) + 5-amino-1-(5-phosphonato-D-ribosyl)imidazol-3-ium + ADP + phosphate | intracellular | 6.3.3.1 | purM or MetaCyc_GHVO_767_MONOMER or MetaCyc_GHVO_1379_MONOMER | -
5-amino-1-(5-phospho-D-ribosyl)imidazole:carbon-dioxide ligase (ADP-forming) | 2 H(+) + 5-carboxylatoamino-1-(5-O-phosphonato-D-ribosyl)imidazole(3-) + ADP + phosphate <-> ATP + 5-amino-1-(5-phosphonato-D-ribosyl)imidazol-3-ium + bicarbonate | intracellular | 6.3.4.18 | YN1551_RS08345 | -
1-(5-phospho-D-ribosyl)-5-amino-4-imidazolecarboxylate carboxy-lyase | 2 H(+) + 5-amino-1-(5-phosphonato-D-ribosyl)imidazole-4-carboxylate <-> CO(2) + 5-amino-1-(5-phosphonato-D-ribosyl)imidazol-3-ium | intracellular | 4.1.1.21 | MetaCyc_GHVO_713_MONOMER or MetaCyc_GHVO_1769_MONOMER or MetaCyc_GHVO_1770_MONOMER | -
ATP:carbamate phosphotransferase | 2 H(+) + carbamoyl phosphate(2-) + ADP <-> CO(2) + NH4(+) + ATP | intracellular | 2.7.2.2 | - | -
Xanthosine-5'-phosphate:ammonia ligase (AMP-forming) | 2 H(+) + diphosphate(3-) + GMP(3-) + AMP <-> NH4(+) + 5'-xanthylate(2-) + ATP | intracellular | 6.3.4.1, 6.3.5.2 | YN1551_RS03140 or YN1551_RS13645 or MetaCyc_GHVO_2946_MONOMER | -
XTP pyrophosphohydrolase | H(+) + diphosphate(3-) + 5'-xanthylate(2-) <-> XTP(3-) + H2O | intracellular | 3.6.1.-, 3.6.1.19 | YN1551_RS05540 or MetaCyc_GHVO_1176_MONOMER | -
GTP diphosphohydrolase (diphosphate-forming) | H2O + GTP <-> H(+) + diphosphate(3-) + GMP(3-) | intracellular | 3.5.4.25, 3.6.1.19, 3.6.1.55, 3.6.1.8, 3.6.1.9 | YN1551_RS05540 | -
ATP diphosphate-lyase (cyclizing; 3',5'-cyclic-AMP-forming) | ATP <-> diphosphate(3-) + 3',5'-cyclic AMP(1-) | intracellular | 4.6.1.1 | cyaB or MetaCyc_GHVO_988_MONOMER | -
ATP:polynucleotide adenylyltransferase | ATP + A 3'-phosphopolynucleotide <-> diphosphate(3-) + A 3'-phosphopolynucleotide | intracellular | 2.7.7.19, 2.7.7.48, 2.7.7.6 | YN1551_RS03565 or YN1551_RS03585 or rpoA2 or rpoA1 or YN1551_RS04515 or YN1551_RS04520 or YN1551_RS04760 or YN1551_RS04850 or YN1551_RS05465 or spt4 or YN1551_RS05610 or YN1551_RS07090 or YN1551_RS07555 or YN1551_RS04840 or YN1551_RS04845 or YN1551_RS06350 | -
GTP:RNA guanylyltransferase (DNA-directed) | A 3'-phosphopolynucleotide + GTP <-> diphosphate(3-) + A 3'-phosphopolynucleotide | intracellular | 2.7.7.48, 2.7.7.6 | YN1551_RS03565 or YN1551_RS03585 or rpoA2 or rpoA1 or YN1551_RS04515 or YN1551_RS04520 or YN1551_RS04760 or YN1551_RS04850 or YN1551_RS05465 or spt4 or YN1551_RS05610 or YN1551_RS07090 or YN1551_RS07555 or YN1551_RS04840 or YN1551_RS04845 or YN1551_RS06350 | -
Deoxyadenosine 5'-triphosphate:DNA deoxynucleotidyltransferase (DNA-directed) | diphosphate(3-) + DNA <-> dATP + DNA | intracellular | 2.7.7.7 | YN1551_RS03625 or YN1551_RS06105 or priL or YN1551_RS09645 | -
ATP:dADP phosphotransferase | ATP + dADP <-> dATP + ADP | intracellular | 2.7.4.6 | ndk or pyk or MetaCyc_GHVO_966_MONOMER | -
dATP:pyruvate 2-O-phosphotransferase | pyruvate + dATP <-> H(+) + dADP + phosphoenolpyruvate | intracellular | 2.7.1.40 | pyk or ndk | -
2'-Deoxyadenosine 5'-diphosphate:oxidized-thioredoxin 2'-oxidoreductase | thioredoxin + ADP <-> thioredoxin disulfide + H2O + dADP | intracellular | 1.17.4.1 | YN1551_RS07665 or YN1551_RS13900 | -
ATP:dAMP phosphotransferase | dADP + ADP <-> ATP + dAMP | intracellular | 2.7.4.11, 2.7.4.3 | YN1551_RS06830 | -
dGTP:pyruvate 2-O-phosphotransferase | pyruvate + dGTP(3-) <-> H(+) + dGDP + phosphoenolpyruvate | intracellular | 2.7.1.40 | pyk or ndk | -
ATP:sulfate adenylyltransferase | H(+) + ATP + sulfate <-> diphosphate(3-) + adenosine 5'-phosphosulfate | intracellular | 2.7.7.4 | sat or MetaCyc_GHVO_351_MONOMER or MetaCyc_GHVO_955_MONOMER | -
Inosine 5'-triphosphate pyrophosphohydrolase | H2O + ITP(3-) <-> H(+) + diphosphate(3-) + IMP(2-) | intracellular | 3.6.1.-, 3.6.1.19, 3.6.1.8 | YN1551_RS05540 or MetaCyc_GHVO_1176_MONOMER | -
IMP:L-aspartate ligase (GDP-forming) | H(+) + IMP(2-) + L-aspartate(1-) + GTP <-> 2 H(+) + GDP(2-) + N(6)-(1,2-dicarboxylatoethyl)-AMP(4-) + phosphate | intracellular | 6.3.4.4 | YN1551_RS04595 or MetaCyc_GHVO_979_MONOMER | -
N6-(1,2-dicarboxyethyl)AMP AMP-lyase (fumarate-forming) | AMP + fumarate(2-) <-> N(6)-(1,2-dicarboxylatoethyl)-AMP(4-) | intracellular | 4.3.2.2 | purB or MetaCyc_GHVO_976_MONOMER | -
ATP:GDP phosphotransferase | H(+) + GTP + ADP <-> ATP + GDP(2-) | intracellular | 2.7.4.6, 2.7.4.8 | ndk or pyk or MetaCyc_GHVO_966_MONOMER | -
GTP phosphohydrolase | H(+) + H2O + GTP <-> H(+) + GDP(2-) + phosphate | intracellular | 3.6.1.15, 3.6.1.3, 3.6.1.5, 3.6.5.-, 3.6.5.1, 3.6.5.2, 3.6.5.3, 3.6.5.4, 3.6.5.5, 3.6.5.6, 3.6.5.n1 | MetaCyc_GHVO_1746_MONOMER | -
2'-Deoxyinosine-5'-triphosphate pyrophosphohydrolase | dITP + H2O <-> H(+) + diphosphate(3-) + dIMP | intracellular | 3.6.1.-, 3.6.1.19 | YN1551_RS05540 or MetaCyc_GHVO_1176_MONOMER | -
GTP diphosphate-lyase (cyclizing; 3',5'-cyclic-GMP-forming) | diphosphate(3-) + 3',5'-cyclic GMP(1-) <-> GTP | intracellular | 4.6.1.1, 4.6.1.2 | cyaB | -
5-Phospho-D-ribosylamine:glycine ligase (ADP-forming) | H(+) + N(1)-(5-phospho-D-ribosyl)glycinamide(1-) + ADP + phosphate <-> glycine + ATP + 5-phosphonato-D-ribosylaminium(1-) | intracellular | 6.3.4.13 | purD or MetaCyc_GHVO_1378_MONOMER | -
ATP:D-ribose-5-phosphate diphosphotransferase | H(+) + AMP + 5-phosphoribosyl diphosphate <-> ATP + D-ribose 5-phosphate | intracellular | 2.7.6.1 | prs or MetaCyc_GHVO_1745_MONOMER | -
D-Ribose 1,5-phosphomutase | alpha-D-ribose 1-phosphate(2-) <-> D-ribose 5-phosphate | intracellular | 5.4.2.2, 5.4.2.7 | glmM | -
ADP-ribose ribophosphohydrolase | H2O + ADP-D-ribose <-> 2 H(+) + AMP + D-ribose 5-phosphate | intracellular | 3.6.1.-, 3.6.1.13, 3.6.1.21, 3.6.1.53 | YN1551_RS15145 | -
1-(5'-Phosphoribosyl)-5-amino-4-(N-succinocarboxamide)-imidazole AMP-lyase | (2S)-2-[5-amino-1-(5-O-phosphonato-beta-D-ribosyl)imidazole-4-carboxamido]succinate <-> 5-amino-1-(5-phospho-D-ribosyl)imidazole-4-carboxamide(2-) + fumarate(2-) | intracellular | 4.3.2.2 | purB or MetaCyc_GHVO_976_MONOMER | -
5-formaminoimidazole-4-carboxamide-1-beta-D-ribofuranosyl 5'-monophosphate synthetase | ATP + 5-amino-1-(5-phospho-D-ribosyl)imidazole-4-carboxamide(2-) + formate <-> 5-formamido-1-(5-phospho-D-ribosyl)imidazole-4-carboxamide(2-) + ADP + phosphate | intracellular | 6.3.4.- | YN1551_RS04585 or YN1551_RS04590 or MetaCyc_GHVO_977_MONOMER | -
10-Formyltetrahydrofolate:5'-phosphoribosyl-5-amino-4-imidazolecarboxamide formyltransferase | 10-formyltetrahydrofolate(2-) + 5-amino-1-(5-phospho-D-ribosyl)imidazole-4-carboxamide(2-) <-> 5-formamido-1-(5-phospho-D-ribosyl)imidazole-4-carboxamide(2-) + (6S)-5,6,7,8-tetrahydrofolate | intracellular | 2.1.2.3 | YN1551_RS04585 or YN1551_RS04590 or purT | -
10-Formyltetrahydrofolate:5'-phosphoribosylglycinamide formyltransferase | H(+) + N(2)-formyl-N(1)-(5-phospho-D-ribosyl)glycinamide(2-) + (6S)-5,6,7,8-tetrahydrofolate <-> 10-formyltetrahydrofolate(2-) + N(1)-(5-phospho-D-ribosyl)glycinamide(1-) | intracellular | 2.1.2.2 | purT | -
1-(5-Phosphoribosyl)-5-amino-4-carboxyimidazole:L-aspartate ligase (ADP-forming) | H(+) + (2S)-2-[5-amino-1-(5-O-phosphonato-beta-D-ribosyl)imidazole-4-carboxamido]succinate + ADP + phosphate <-> ATP + L-aspartate(1-) + 5-amino-1-(5-phosphonato-D-ribosyl)imidazole-4-carboxylate | intracellular | 6.3.2.6 | purC or MetaCyc_GHVO_1372_MONOMER | -
5-carboxyamino-1-(5-phospho-D-ribosyl)imidazole carboxymutase | 5-amino-1-(5-phosphonato-D-ribosyl)imidazole-4-carboxylate <-> 5-carboxylatoamino-1-(5-O-phosphonato-D-ribosyl)imidazole(3-) | intracellular | 5.4.99.18 | purE | -
ATP:ADP phosphatransferase | ATP + ADP <-> ATP + ADP | intracellular | 2.4.2.12, 2.7.4.6, 3.6.4.10 | ndk or pyk | -
ATP:AMP phosphotransferase | AMP + ATP <-> 2 ADP | intracellular | 2.7.4.3 | YN1551_RS06830 or MetaCyc_GHVO_1453_MONOMER or MetaCyc_GHVO_1741_MONOMER | -
Adenosine ribohydrolase | H2O + adenosine <-> adenine + beta-D-ribose | intracellular | 3.2.2.1, 3.2.2.7, 3.2.2.8 | YN1551_RS00275 or YN1551_RS05915 | -
Inosine ribohydrolase | H2O + inosine <-> hypoxanthine + beta-D-ribose | intracellular | 3.2.2.1, 3.2.2.2, 3.2.2.8 | YN1551_RS00275 or YN1551_RS05915 | -
Guanosine ribohydrolase | H2O + guanosine <-> guanine + beta-D-ribose | intracellular | 3.2.2.1, 3.2.2.2, 3.2.2.8 | YN1551_RS00275 or YN1551_RS05915 | -
Xanthosine ribohydrolase | H2O + xanthosine <-> 9H-xanthine + beta-D-ribose | intracellular | 3.2.2.1 | YN1551_RS00275 or YN1551_RS05915 | -
Adenosine:phosphate alpha-D-ribosyltransferase | adenosine + phosphate <-> adenine + alpha-D-ribose 1-phosphate(2-) | intracellular | 2.4.2.1, 2.4.2.28 | YN1551_RS00275 or YN1551_RS05915 | -
ATP:IDP phosphotransferase | H(+) + ATP + IDP <-> ITP(3-) + ADP | intracellular | 2.7.4.6 | ndk | -
guanosine 3'-diphosphate 5'-triphosphate 5'-phosphohydrolase | 2 H(+) + guanosine 3',5'-bis(diphosphate) + phosphate <-> H(+) + guanosine 3'-diphosphate 5'-triphosphate + H2O | intracellular | 3.6.1.11, 3.6.1.40 | YN1551_RS12880 | -
ATP:dIDP phosphotransferase | dIDP + ATP <-> dITP + ADP | intracellular | 2.7.4.6 | ndk | -
ATP phosphohydrolase | H2O + ATP <-> H(+) + ADP + phosphate | intracellular | 3.6.3.6 | YN1551_RS15165 or YN1551_RS06140 or YN1551_RS06145 or YN1551_RS06150 or YN1551_RS06155 or YN1551_RS06160 or YN1551_RS06165 or YN1551_RS06175 or MetaCyc_GHVO_861_MONOMER or MetaCyc_GHVO_1010_MONOMER or MetaCyc_GHVO_1165_MONOMER or MetaCyc_GHVO_2917_MONOMER or MetaCyc_GHVO_224_MONOMER or MetaCyc_GHVO_660_MONOMER or MetaCyc_GHVO_1315_MONOMER or MetaCyc_GHVO_1321_MONOMER or MetaCyc_GHVO_1647_MONOMER or MetaCyc_GHVO_2532_MONOMER or MetaCyc_GHVO_2565_MONOMER or MetaCyc_GHVO_2643_MONOMER or MetaCyc_GHVO_2690_MONOMER | -

Subsystem: Purine metabolism